N-glycan degradation in Enterococcus faecium 1231501
Subsystem of AGORA2 Enterococcus faecium 1231501, a genome-scale metabolic model of Enterococcus faecium 1231501, version 2.01. It holds 7 reactions and 15 genes.

1. alpha-L-fucoside fucohydrolase (AFFH)
   alpha-L-Fucoside + Water <=> L-fucose + alcohol  (cytosol)
   Genes: WP_002297693.1 or EFRG_RS14475 or EFRG_RS14450 or WP_025476805.1

2. CMP-N-acetylneuraminate:alpha-N-acetylneuraminyl-2,3-beta-D-galactoside alpha-2,8-N-acetylneuraminyltransferase (ANANBGANANT)
   CMP-N-acetyl-beta-neuraminate(2-) + alpha-N-acetylneuraminosyl-(2->3)-beta-D-galactosyl-(1->4)-beta-D-glucosylceramide(1-) <=> CMP + GD3 + proton  (cytosol)
   Genes: EFRG_RS13110

3. CMP-N-acetylneuraminate:alpha-N-acetylneuraminyl-2,3-beta-D-galactoside alpha-2,8-N-acetylneuraminyltransferase (ANANGAANT)
   alpha-N-Acetylneuraminyl-2,3-beta-D-galactosyl-R + CMP-N-acetyl-beta-neuraminate(2-) <=> alpha-N-Acetylneuraminyl-2,8-alpha-N-acetylneuraminyl-2,3-beta-D- galactosyl-R + CMP + proton  (cytosol)
   Genes: EFRG_RS13110

4. Acylneuraminyl hydrolase (ANH)
   N-acetylneuraminate + GT1b <=> GQ1 + Water  (cytosol)
   Genes: EFRG_RS08275 or EFRG_RS08290 or WP_002306299.1 or EFRG_RS14745 or EFRG_RS11865 or EFRG_RS18045 or EFRG_RS06660 or WP_002307862.1

5. Acylneuraminyl hydrolase (ANMNLH)
   N-acetylneuraminate + D-galactosyl-N-acylsphingosine + proton <=> N-Acetylneuraminyl-Galactosylceramide + Water  (cytosol)
   Genes: EFRG_RS14745 or EFRG_RS11865 or EFRG_RS18045 or WP_002307862.1 or EFRG_RS06660 or EFRG_RS08275 or WP_002306299.1 or EFRG_RS08290

6. D-Fuconate hydro-lyase (DFHL)
   D-Fuconate <=> 2-Dehydro-3-deoxy-D-fuconate + Water  (cytosol)
   Genes: WP_002307379.1

7. D-Galactosyl-N-acetyl-D-galactosaminyl-(N-acetylneuraminyl)-D- galactosyl-D-glucosylceramide galactohydrolase (GAGDGGCGH)
   ganglioside GM1 + Water <=> N-Acetyl-D-galactosaminyl-1,4-beta-N-acetylneuraminyl-2,3-alpha-D- galactosyl-1,4-beta-D-glucosylceramide + D-Galactose  (cytosol)
   Genes: WP_002306525.1

Genes: WP_002297693.1, EFRG_RS14475, EFRG_RS14450, WP_025476805.1, EFRG_RS13110, EFRG_RS08275, EFRG_RS08290, WP_002306299.1, EFRG_RS14745, EFRG_RS11865, EFRG_RS18045, EFRG_RS06660, WP_002307862.1, WP_002307379.1, WP_002306525.1